blankName (saracardoso/Metabolic_Models): Isolated
Organism: Homo sapiens
21 reactions and 474 genes.

1. MAR08643, EC 3.1.1.1, 3.1.1.84, 3.1.1.56
   cocaine + H2O -> benzoate + ecgonine-methyl ester + H+  (cytosol)
   Genes: CES5A or CES3 or CES2 or CES1

2. MAR08645, EC 3.1.1.84
   cocaine + H2O -> benzoate + ecgonine-methyl ester + H+  (endoplasmic reticulum)
   Genes: CES2 Closed in the default model.

3. MAR09465, EC 3.2.1.10
   H2O + isomaltose -> 2 glucose  (extracellular)
   Genes: SI
   Evidence: PMID 17194452 Closed in the default model.

4. MAR09474, EC 2.1.1.6
   hippurate + SAM -> H+ + O-methylhippurate + SAH  (cytosol)
   Genes: COMT or LRRC51 or TOMT
   Evidence: PMID 4436409 Closed in the default model.

5. MAR09483, EC 3.4.21.59
   2 H2O + kinetensin -> kinetensin 1-3 + kinetensin 4-8 + leucine  (extracellular)
   Genes: TPSD1 or TPSAB1 or TPSB2
   Evidence: PMID 1800960 Closed in the default model.

6. MAR09801, EC 2.7.1.81
   GTP + L-hydroxylysine <-> GDP + 5-Phosphonooxy-L-lysine  (cytosol)
   Genes: HYKK

7. MAR09807, EC 4.2.3.134
   H2O + 5-Phosphonooxy-L-lysine -> 2-aminoadipate 6-semialdehyde + H+ + NH3 + Pi  (cytosol)
   Genes: PHYKPL

8. MAR09556, EC 3.2.1.23
   H2O + lactose-6-phosphate -> lactose + Pi  (extracellular)
   Genes: LCT and GLB1L and GLB1 and TMPPE
   Evidence: PMID 3109378 Closed in the default model.

9. MAR09561
   H2O + retinyl palmitate -> H+ + palmitate + retinol  (extracellular)
   Genes: CLPS
   Evidence: PMID 10769148, 8017323

10. MAR09571, EC 2.3.2.2
   gamma-glutamyl-beta-cyanoalanine + H2O -> glutamate + H+ + L-3-cyanoalanine  (extracellular)
   Genes: GGT5 or GGT1 or GGTLC2 or GGT7 or GGT2P or GGT6 or GGTLC3
   Evidence: PMID 1968061 Closed in the default model.

11. MAR09572, EC 2.3.2.2
   glutamate + 2 H+ + L-3-cyanoalanine -> CO2 + gamma-glutamyl-3-aminopropiononitrile + H2O  (extracellular)
   Genes: GGT5 or GGT1 or GGTLC2 or GGT7 or GGT2P or GGT6 or GGTLC3
   Evidence: PMID 1968061 Closed in the default model.

12. Formation of Alanylalanine (MAR09798), EC 6.3.2.4
   ATP + 2 D-alanine -> ADP + H+ + Pi + D-alanyl-D-alanine  (cytosol) Closed in the default model.

13. Hydrolysis of Alanylalanine (MAR06861)
   H2O + D-alanyl-D-alanine -> 2 alanine  (cytosol)
   Genes: CNDP2 or CNDP1
   Evidence: PMID 6993048, 4652039, 4919261, 20178671, 12473676 Closed in the default model.

14. MAR09488, EC 2.7.11.19
   2 [phosphorylase B] + 4 ATP -> [phosphorylase A] + 4 ADP  (cytosol)
   Genes: (PHKA1 and PHKB and PHKG1) or PHKA2 or CALM2 or PHKG2 or CALM3 or CALM1

15. MAR09489, EC 3.1.3.17
   [phosphorylase A] + 4 H2O -> 2 [phosphorylase B] + 4 H+ + 4 Pi  (cytosol)

16. MAR09493, EC 2.7.11.18
   MAM00190c + ATP -> [myosin light chain]-phosphate + ADP  (cytosol)
   Genes: MYLK or MYLK2 or OBSL1 or MYLK3 or MYLK4 Closed in the default model.

17. MAR09494, EC 3.1.3.53
   [myosin light chain]-phosphate + H2O -> MAM00190c + H+ + Pi  (cytosol) Closed in the default model.

18. MAR09516, EC 3.1.3.43
   [pyruvate dehydrogenase (acetyl transferring)]-phosphate + H2O -> [pyruvate dehydrogenase (acetyl transferring)] + Pi  (cytosol)
   Genes: PDP1 or PDP2 Closed in the default model.

19. MAR09517, EC 2.7.11.2
   [pyruvate dehydrogenase (acetyl transferring)] + ATP -> [pyruvate dehydrogenase (acetyl transferring)]-phosphate + ADP + H+  (cytosol)
   Genes: PDK4 or PDK2 or PDK3 or PDK1 Closed in the default model.

20. MAR09577, EC 2.7.11.1, 2.7.11.8, 2.7.11.9, 2.7.11.10, 2.7.11.11, 2.7.11.12, 2.7.11.13, 2.7.11.17, 2.7.11.21, 2.7.11.22, 2.7.11.24, 2.7.11.25, 2.7.11.30, 2.7.12.1, 2.7.12.2
   [protein] + ATP -> ADP + phosphoprotein  (cytosol)
   Genes: (TGFBR1 and TGFBR2) or (IKBKB and CHUK) or (TRPM7 and TRPM6) or (CSNK2A2 and CSNK2A1) or (CDK8 and CDK19) or (RAF1 and BRAF) or CAMKK1 or PRKAR2B or MAP3K14 or MAP3K9 or CDKL3 or MARK4 or CDKL5 or CAMK1G or CDK11A or DYRK4 or MAP4K3 or MAP4K5 or CLK1 or PRKCH or VRK2 or MAP2K3 or DAPK2 or TRIO or MAPK9 or EIF2AK2 or CDK14 or CAMK2B or RIOK2 or CDK17 or WNK1 or HIPK2 or PKN2 or MAP2K4 or SLK or PRKCQ or CDK13 or PRKCZ or ROCK1 or MAST4 or MAPK6 or TESK2 or CSNK2A2 or CAMK2A or MAP4K4 or RPS6KA2 or MYO3B or PRKACA or RPS6KA6 or SPEG or MARK2 or STK10 or MAP3K13 or NUAK1 or MARK3 or MAP2K7 or PAK3 or ARAF or MKNK1 or MOK or STK17B or ULK2 or MAP3K4 or MAST2 or EIF2AK1 or NLK or AURKA or MAPKAPK5 or IRAK3 or MAP3K20 or MAP3K1 or MYO3A or SRPK1 or CDC7 or MAST3 or MKNK2 or MAPK1 or CDKL1 or VRK1 or RPS6KA5 or SGK2 or STK4 or CSNK2A1 or PAK5 or RIOK3 or PIM2 or CDK16 or STK24 or MAPK3 or SGK3 or RIPK2 or STK3 or MAP4K1 or DMPK or VRK3 or AURKC or DYRK1B or AKT2 or PRKD2 or MAST1 or CDK6 or PRKAG2 or LIMK1 or TESK1 or MAPK8 or BMPR1A or MAP3K8 or RPS6KB1 or PRKAR1A or MAP2K6 or MAPK10 or HIPK3 or CAMKK2 or MAK or MAPK14 or STK38 or CILK1 or PRP4K or TTK or CERT1 or CLK4 or CSNK1A1 or PRKAR2A or NEK11 or MAPKAPK3 or ACVR2B or NEK4 or ACVR1 or STK16 or PASK or STK25 or PRKD3 or AAK1 or MARK1 or AKT3 or CDK18 or NEK2 or RPS6KA1 or STK11 or SGK1 or NEK6 or NEK9 or MASTL or ACVR2A or CIT or PKN1 or CDK2 or ACVR1C or RIOK1 or GTF2F1 or STK35 or WNK4 or PRKCG or MAP2K2 or DYRK2 or PKMYT1 or EIF2AK4 or RIPK3 or PRKCSH or STK33 or PAK4 or MAP3K10 or PNCK or LATS1 or PRKAB2 or PRKAA1 or DSTYK or DCLK1 or CSNK1G2 or CDK7 or IRAK2 or CAMK1 or ROCK2 or ERN2 or STK26 or TAOK3 or SRPK2 or MAP3K7 or AMHR2 or CDK4 or ACVR1B or NEK3 or RPS6KC1 or CDK9 or PIM1 or RIPK1 or NEK1 or MAP2K5 or PAK6 or CDK15 or PRKG2 or BMPR1B or BMP2K or CDKL2 or ACVRL1 or MAP3K12 or TSSK4 or ULK3 or PDPK1 or MINK1 or CSNK1D or MAPK4 or HUNK or AKT1 or PLK4 or MAP3K6 or PRKACB or DYRK3 or MAP3K21 or CDC42BPA or CAMK2D or PLK2 or MYLK4 or TLK2 or CASK or TAF1 or PSKH2 or CAMK2G or PAK1 or ATM or CHEK1 or TAOK2 or LATS2 or CSNK1G3 or NEK7 or UHMK1 or CAMK4 or STK32B or PRKCA or LRRK1 or TNIK or TTN or CDK20 or MAPK13 or BUB1B or SMG1 or DYRK1A or PINK1 or PSKH1 or KALRN or PKN3 or BRSK1 or TAOK1 or SIK3 or NEK8 or RPS6KA4 or PRKAA2 or TSSK3 or MAPKAPK2 or HIPK1 or STK36 or NUAK2 or PRKCI or SNRK or PRKCD or STK17A or CDK5 or FASTK or PRKACG or WNK2 or MELK or STK32C or ILK or WEE1 or MAPK7 or PRKCB or PLK1 or CDK12 or DAPK3 or ULK4 or MAP4K2 or PBK or MLKL or MAP2K1 or CSNK1G1 or STK32A or BUB1 or MAP3K2 or SIK2 or CDK1 or DCLK2 or PRKCE or CDC42BPG or EIF2AK3 or TP53RK or MOS or OXSR1 or MAP3K11 or PLK3 or BRSK2 or ATR or RPS6KB2 or CLK2 or ULK1 or RPS6KA3 or TSSK6 or ERN1 or GAK or AURKB or CLK3 or CSNK1A1L or PAK2 or MAP3K15 or MAPK15 or LMTK1 or LIMK2 or CAMK1D or RIPK4 or TBK1 or CHEK2 or PRKX or IRAK1 or PRKD1 or SRPK3 or CDK10 or MAPK11 or PRKG1 or BCR or MAPK12 or PRKAR1B or SBK1 or LRRK2 or STK31 or PIK3R4 or WNK3 or DAPK1 or NEK5 or MAP3K5 or IRAK4 or PIM3 or TLK1 or STK39 or CDC42BPB or MAP3K3 or BMPR2 or WHR1 or CSNK2B or CDKL4 or TSSK2 or STK38L or TSSK1B or CSNK1E or WEE2 or CDK11B or CDK3 or PRKDC or IKBKE Closed in the default model.

21. MAR09578, EC 3.1.3.16
   H2O + phosphoprotein -> [protein] + H+ + Pi  (cytosol)
   Genes: (PPP3CA and PPP3R1) or (PPP2R1A and PPP2CA) or (PPP2CB and PPP2R1A and PPP2R2A) or PPP5C or PHLPP2 or CTDP1 or PPP2R3A or PPP2R2C or DUSP13B or DUSP12 or PHLPP1 or SSH1 or PPEF1 or PPM1F or CDKN3 or PPM1A or PPP3CB or DUSP3 or PTPMT1 or DUSP16 or EPM2A or DUSP22 or PPM1G or PPP6C or PPP1R3C or DUSP1 or DUSP4 or PPP3CC or RPAP2 or STYXL1 or DUSP9 or PPP1R1B or ILKAP or DUSP26 or PPP1R1A or PPP2R1B or PPM1B or DUSP5 or DUSP6 or SSH2 or DUSP10 or DUSP11 or CTDSP1 or CTDSPL or DUSP15 or PPP4C or PPP1R3A or PPEF2 or PPP2R2B or DUSP2 or DUSP23 or SSU72 or DUSP19 or PPM1K or DUSP7 or PPM1M or UBLCP1 or DUSP18 or PPP2R3B or PPM1D or PPP1CA or SSH3 or PPM1E or CTDSP2 or PPP1R2 or DUSP8 or PPP1CC or PPP3R2 or DUSP28 or DUSP29 or DUSP21 or STYXL2 or PPP1CB or PGAM5 or DUSP14 Closed in the default model.